Cardiolipin Biosynthesis CL(10:0/10:0/i-17:0/22:0) (SMP0597633)

Organism: Rattus norvegicus
Category: Metabolite Pathway / Metabolic
Propagated by homology from SMP0175800

Description:
Cardiolipin (CL) is an important component of the inner mitochondrial membrane where it constitutes about 20% of the total lipid composition. It is essential for the optimal function of numerous enzymes that are involved in mitochondrial energy metabolism (Wikipedia). Cardiolipin biosynthesis occurs mainly in the mitochondria, but there also exists an alternative synthesis route for CDP-diacylglycerol that takes place in the endoplasmic reticulum. This second route may supplement this pathway. All membrane-localized enzymes are coloured dark green in the image. First, dihydroxyacetone phosphate (or glycerone phosphate) from glycolysis is used by the cytosolic enzyme glycerol-3-phosphate dehydrogenase [NAD(+)] to synthesize sn-glycerol 3-phosphate. Second, the mitochondrial outer membrane enzyme glycerol-3-phosphate acyltransferase esterifies an acyl-group to the sn-1 position of sn-glycerol 3-phosphate to form 1-acyl-sn-glycerol 3-phosphate (lysophosphatidic acid or LPA). Third, the enzyme 1-acyl-sn-glycerol-3-phosphate acyltransferase converts LPA into phosphatidic acid (PA or 1,2-diacyl-sn-glycerol 3-phosphate) by esterifying an acyl-group to the sn-2 position of the glycerol backbone. PA is then transferred to the inner mitochondrial membrane to continue cardiolipin synthesis. Fourth, magnesium-dependent phosphatidate cytidylyltransferase catalyzes the conversion of PA into CDP-diacylglycerol. Fifth, CDP-diacylglycerol--glycerol-3-phosphate 3-phosphatidyltransferase synthesizes phosphatidylglycerophosphate (PGP). Sixth, phosphatidylglycerophosphatase and protein-tyrosine phosphatase dephosphorylates PGP to form phosphatidylglycerol (PG). Last, cardiolipin synthase catalyzes the synthesis of cardiolipin by transferring a phosphatidyl group from a second CDP-diacylglycerol to PG. It requires a divalent metal cation cofactor.

References:
PMID 15057822, PMID 22673903, PMID 15489334, PMID 15632090